AGORA2 Enterococcus faecalis B5076: genome-scale metabolic model of Enterococcus faecalis B5076 (version 2.01)
AGORA2 reconstructs the metabolism of human-associated microbes: drafts from KBase/ModelSEED refined with the DEMETER pipeline (Heinken et al. 2023, PMID 36658342).

The model has 1227 reactions, 1062 metabolites and 765 genes. Metabolites by compartment: cytosol 897, extracellular space 165.

Subsystems (reactions, genes):
- Exchange/demand reaction: 180, 119
- Transport, extracellular: 172, 169
- Glycerophospholipid metabolism: 155, 21
- Fatty acid synthesis: 109, 6
- Nucleotide interconversion: 71, 37
- Cell wall biosynthesis: 64, 29
- Glycolysis/gluconeogenesis: 30, 35
- Ubiquinone and other terpenoid-quinone biosynthesis: 24, 11
- Folate metabolism: 22, 17
- Pyrimidine synthesis: 22, 15
- Pentose phosphate pathway: 19, 15
- Peptide metabolism: 18, 2
- Pyruvate metabolism: 17, 23
- Pyrimidine catabolism: 16, 12
- Valine, leucine, and isoleucine metabolism: 14, 7
- Arginine and proline metabolism: 14, 18
- Purine catabolism: 12, 12
- Terpenoid backbone biosynthesis: 12, 6
- Vitamin B12 metabolism: 11, 1
- Aminosugar metabolism: 11, 15
- CoA synthesis: 11, 12
- Purine synthesis: 11, 12
- Methionine and cysteine metabolism: 11, 16
- Reactions with no subsystem: 11, 10
- Phenylalanine metabolism: 11, 14
- NAD metabolism: 11, 9
- Glycine, serine, alanine, and threonine metabolism: 10, 8
- Starch and sucrose metabolism: 10, 13
- Fructose and mannose metabolism: 10, 8
- Thiamine metabolism: 9, 10
- Galactose metabolism: 8, 13
- Lysine metabolism: 7, 6
- Heme synthesis: 7, 2
- Pentose and glucuronate interconversions: 6, 8
- Alanine and aspartate metabolism: 6, 7
- Glutamate metabolism: 6, 6
- Drug metabolism: 6, 7
- Vitamin B2 metabolism: 6, 7
- Tyrosine metabolism: 5, 6
- Squalene and cholesterol synthesis: 5, 5
- Propanoate metabolism: 4, 4
- Nucleotide salvage pathway: 4, 4
- Glutathione metabolism: 4, 4
- Citric acid cycle: 4, 6
- Cholesterol metabolism: 4, 5
- Urea cycle: 4, 1
- Fatty acid oxidation: 3, 5
- Butanoate metabolism: 3, 2
- Plant polysaccharide degradation: 3, 0
- Inositol phosphate metabolism: 3, 1
- Glyoxylate and dicarboxylate metabolism: 3, 2
- ROS detoxification: 3, 3
- Benzoate degradation: 2, 3
- Vitamin B6 metabolism: 2, 1
- Nucleotide sugar metabolism: 2, 3
- tRNA Charging: 2, 1
- Selenoamino acid metabolism: 2, 2
- Unassigned: 2, 5
- Aminobenzoate degradation: 1, 1
- Ascorbate and aldarate metabolism: 1, 1
- Beta-alanine metabolism: 1, 1
- Biotin metabolism: 1, 3
- Heparan sulfate degradation: 1, 3
- Tetrahydrobiopterin metabolism: 1, 1
- Miscellaneous: 1, 0
- Biosynthesis of siderophore group nonribosomal peptides: 1, 1
- Oxidative phosphorylation: 1, 1
- Lipoate metabolism: 1, 2
- Lipopolysaccharide biosynthesis: 1, 1
- Others: 1, 1
- Sulfur metabolism: 1, 2